Pathway: Fluorobenzoate degradation - Mycobacterium tuberculosis variant bovis BCG Mexico
KEGG pathway mbm00364
Organism: Mycobacterium tuberculosis variant bovis BCG Mexico (Prokaryotes > Bacteria > Actinomycetota > Mycobacterium)
Derived from the reference map by orthology, which does not show that the pathway is active here.
Class: Metabolism > Xenobiotics biodegradation and metabolism

Reactions
  5-Fluoromuconolactone => 2-Maleylacetate. 5-Fluoromuconolactone + H2O <=> 2-Maleylacetate + Hydrofluoric acid (R08120, EC 3.1.1.45). Catalysed by carboxymethylenebutenolidase: BCGMEX_2057.
  4-Fluoromuconolactone => 2-Maleylacetate. 4-Fluoromuconolactone + H2O <=> 2-Maleylacetate + Hydrofluoric acid (R08121, EC 3.1.1.45). Catalysed by carboxymethylenebutenolidase: BCGMEX_2057.
